A KEGG organism pathway
Organism: Legionella geestiana (Prokaryotes > Bacteria > other Gammaproteobacteria > Legionella)
Projected from a reference pathway through KEGG orthologs, so not all of it need apply to this organism.

Reaction sequence 1
1. Oxaloacetate + Acetyl-CoA => Citrate. Citrate + CoA <=> Acetyl-CoA + H2O + Oxaloacetate (R00351, EC 2.3.3.1, 2.3.3.5). Catalysed by citrate synthase: gltA (E4T54_01250); 2-methylcitrate synthase: prpC (E4T54_11455).
2. Citrate => Isocitrate. Citrate <=> cis-Aconitate + H2O (R01325, EC 4.2.1.3). Catalysed by aconitate hydratase A / 2-methylisocitrate dehydratase: acnA (E4T54_00845). Then: Isocitrate <=> cis-Aconitate + H2O (R01900, EC 4.2.1.3). Catalysed by aconitate hydratase A / 2-methylisocitrate dehydratase: acnA. Alternatively: Citrate <=> Isocitrate (R01324, EC 4.2.1.3). Catalysed by aconitate hydratase A / 2-methylisocitrate dehydratase: acnA.
3. Isocitrate => 2-Oxoglutarate. Isocitrate + NADP+ <=> Oxalosuccinate + NADPH + H+ (R01899, EC 1.1.1.42). Catalysed by isocitrate dehydrogenase: E4T54_10300. Then: Oxalosuccinate <=> 2-Oxoglutarate + CO2 (R00268, EC 1.1.1.42). Catalysed by isocitrate dehydrogenase: E4T54_10300. Alternatively: Isocitrate + NADP+ <=> 2-Oxoglutarate + CO2 + NADPH + H+ (R00267, EC 1.1.1.42). Catalysed by isocitrate dehydrogenase: E4T54_10300.

Further reactions
- N-Acetyl-L-glutamate 5-semialdehyde => N-Acetylornithine. N-Acetylornithine + 2-Oxoglutarate <=> N-Acetyl-L-glutamate 5-semialdehyde + L-Glutamate (R02283, EC 2.6.1.11). Catalysed by acetylornithine/N-succinyldiaminopimelate aminotransferase: E4T54_05570.
- L-Aspartate => 4-Phospho-L-aspartate. ATP + L-Aspartate <=> ADP + 4-Phospho-L-aspartate (R00480, EC 2.7.2.4). Catalysed by aspartate kinase: E4T54_08060.
- 4-Phospho-L-aspartate => L-Aspartate 4-semialdehyde. L-Aspartate 4-semialdehyde + Orthophosphate + NADP+ <=> 4-Phospho-L-aspartate + NADPH + H+ (R02291, EC 1.2.1.11). Catalysed by aspartate-semialdehyde dehydrogenase: E4T54_04285.
- Links 2-Oxoglutarate + L-Phenylalanine and L-Glutamate + Phenylpyruvate. L-Phenylalanine + 2-Oxoglutarate <=> Phenylpyruvate + L-Glutamate (R00694, EC 2.6.1.1). Catalysed by aspartate aminotransferase: E4T54_05310, E4T54_06080.
- Links 2-Oxoglutarate + L-Tyrosine and L-Glutamate + 3-(4-Hydroxyphenyl)pyruvate. L-Tyrosine + 2-Oxoglutarate <=> 3-(4-Hydroxyphenyl)pyruvate + L-Glutamate (R00734, EC 2.6.1.1). Catalysed by aspartate aminotransferase: E4T54_05310, E4T54_06080.
- 2-Oxoglutarate => Succinyl-CoA. 2 Reduced ferredoxin + Succinyl-CoA + CO2 + 2 H+ <=> 2 Oxidized ferredoxin + 2-Oxoglutarate + CoA (R01197, EC 1.2.7.11, 1.2.7.3). Catalysed by 2-oxoglutarate/2-oxoacid ferredoxin oxidoreductase subunit alpha: E4T54_10910; 2-oxoglutarate/2-oxoacid ferredoxin oxidoreductase subunit beta: E4T54_10915.
- 2-Oxoglutarate => Succinyl-CoA. 2-Oxoglutarate + CoA + NAD+ <=> Succinyl-CoA + CO2 + NADH + H+ (R08549, EC 1.2.1.105). Catalysed by 2-oxoglutarate dehydrogenase E1 component: E4T54_05060; dihydrolipoyl dehydrogenase: lpdA (E4T54_00955); 2-oxoglutarate dehydrogenase E2 component (dihydrolipoamide succinyltransferase): odhB (E4T54_05055).
- 2-Oxoadipate => Glutaryl-CoA. 2-Oxoadipate + CoA + NAD+ <=> Glutaryl-CoA + CO2 + NADH + H+ (R01933, EC 1.2.1.-). Catalysed by dihydrolipoyl dehydrogenase: lpdA; 2-oxoglutarate dehydrogenase E2 component (dihydrolipoamide succinyltransferase): odhB.
- Pyruvate => Acetyl-CoA. Pyruvate + CoA + NAD+ <=> Acetyl-CoA + CO2 + NADH + H+ (R00209, EC 1.2.1.104). Catalysed by pyruvate dehydrogenase E1 component: aceE (E4T54_00965); dihydrolipoyl dehydrogenase: lpdA; pyruvate dehydrogenase E2 component (dihydrolipoyllysine-residue acetyltransferase): aceF (E4T54_00960).
- Pyruvate => Acetyl-CoA. 2 Reduced ferredoxin + Acetyl-CoA + CO2 + 2 H+ <=> 2 Oxidized ferredoxin + Pyruvate + CoA (R01196, EC 1.2.7.11). Catalysed by 2-oxoglutarate/2-oxoacid ferredoxin oxidoreductase subunit alpha: E4T54_10910; 2-oxoglutarate/2-oxoacid ferredoxin oxidoreductase subunit beta: E4T54_10915.
- 3-Methyl-2-oxobutanoic acid => 2-Methylpropanoyl-CoA. 3-Methyl-2-oxobutanoic acid + CoA + NAD+ <=> 2-Methylpropanoyl-CoA + CO2 + NADH + H+ (R01210, EC 1.2.1.25). Catalysed by 2-oxoisovalerate dehydrogenase E1 component subunit alpha: pdhA (E4T54_01295); 2-oxoisovalerate dehydrogenase E1 component subunit beta: E4T54_01300; dihydrolipoyl dehydrogenase: lpdA; 2-oxoisovalerate dehydrogenase E2 component (dihydrolipoyl transacylase): E4T54_01305; 2-oxoisovalerate dehydrogenase E1 component: E4T54_03630.
- (S)-3-Methyl-2-oxopentanoic acid => (S)-2-Methylbutanoyl-CoA. (S)-3-Methyl-2-oxopentanoic acid + CoA + NAD+ <=> (S)-2-Methylbutanoyl-CoA + CO2 + NADH + H+ (R03171, EC 1.2.1.25). Catalysed by 2-oxoisovalerate dehydrogenase E1 component subunit alpha: pdhA; 2-oxoisovalerate dehydrogenase E1 component subunit beta: E4T54_01300; dihydrolipoyl dehydrogenase: lpdA; 2-oxoisovalerate dehydrogenase E2 component (dihydrolipoyl transacylase): E4T54_01305; 2-oxoisovalerate dehydrogenase E1 component: E4T54_03630.
- Oxaloacetate <=> L-Aspartate. L-Aspartate + 2-Oxoglutarate <=> Oxaloacetate + L-Glutamate (R00355, EC 2.6.1.1). Catalysed by aspartate aminotransferase: E4T54_05310, E4T54_06080.
- 4-Methyl-2-oxopentanoate => 3-Methylbutanoyl-CoA. 4-Methyl-2-oxopentanoate + CoA + NAD+ <=> 3-Methylbutanoyl-CoA + CO2 + NADH + H+ (R01651, EC 1.2.1.25). Catalysed by 2-oxoisovalerate dehydrogenase E1 component subunit alpha: pdhA; 2-oxoisovalerate dehydrogenase E1 component subunit beta: E4T54_01300; dihydrolipoyl dehydrogenase: lpdA; 2-oxoisovalerate dehydrogenase E2 component (dihydrolipoyl transacylase): E4T54_01305; 2-oxoisovalerate dehydrogenase E1 component: E4T54_03630.

Name of this pathway: 2-Oxocarboxylic acid metabolism - Legionella geestiana
KEGG pathway lgt01210
Class: Pathway map

Modules complete in this genome
- Citrate cycle, first carbon oxidation, oxaloacetate => 2-oxoglutarate (M00010)
- Citrate cycle, second carbon oxidation, 2-oxoglutarate => oxaloacetate (M00011)
- Pyruvate oxidation, pyruvate => acetyl-CoA (M00307)
